Tryptophan metabolism in an organism or community that the file does not name
Subsystem of Leaf371 (apachecolab/GEM-Generation-Pipeline), a genome-scale metabolic model of an organism or community that the file does not name. It holds 12 reactions and 14 genes.

- Chorismate + Ammonium → Anthranilate + H_2O + H+ + Pyruvate in the cytosol. Anthranilate synthase 2 (EC 4.1.3.27), no gene assigned. KEGG R00985; MetaNetX MNXR152986.
- Anthranilate + 5-Phospho-alpha-D-ribose 1-diphosphate → Diphosphate + N-(5-Phospho-D-ribosyl)anthranilate in the cytosol. Anthranilate phosphoribosyltransferase (EC 2.4.2.18), encoded by WP_062593111.1. Rhea 11768, 11769; KEGG R01073; MetaNetX MNXR190678.
- N-(5-Phospho-D-ribosyl)anthranilate → 1-(2-Carboxyphenylamino)-1-deoxy-D-ribulose 5-phosphate in the cytosol. Phosphoribosylanthranilate isomerase (irreversible) (EC 5.3.1.24), encoded by WP_062593526.1. Rhea 21540, 21541; KEGG R03509; MetaNetX MNXR103156.
- 1-(2-Carboxyphenylamino)-1-deoxy-D-ribulose 5-phosphate + H+ → C'-(3-Indolyl)-glycerol 3-phosphate + CO_2 + H_2O in the cytosol. Indole-3-glycerol-phosphate synthase (EC 4.1.1.48), encoded by WP_062593109.1. Rhea 23476, 23477; KEGG R03508; MetaNetX MNXR145290.
- C'-(3-Indolyl)-glycerol 3-phosphate + L-Serine → Glyceraldehyde 3-phosphate + H_2O + L-Tryptophan in the cytosol. Tryptophan synthase (indoleglycerol phosphate) (EC 4.2.1.20), encoded by WP_062593525.1. Rhea 10532, 10533; MetaNetX MNXR146413.
- H_2O + Indole 3 acetaldehyde + Nicotinamide adenine dinucleotide → 2 H+ + Indole 3 acetate + Nicotinamide adenine dinucleotide - reduced in the cytosol. Aldehyde dehydrogenase (indole-3-acetaldehyde, NAD) (EC 1.2.1.3), encoded by WP_062591749.1 or WP_062592232.1 or WP_062594398.1 or WP_062597026.1 or WP_062597255.1. Rhea 30867, 30868; KEGG R02678; MetaNetX MNXR95744.
- 2-Oxoglutarate + L-Tryptophan ⇌ L-Glutamate + Indolepyruvate in the cytosol. Tryptophan transaminase (EC 2.6.1.27), encoded by WP_062591918.1 or WP_062596446.1 or WP_200943887.1. Rhea 14093, 14094; KEGG R00684; MetaNetX MNXR146599.
- C'-(3-Indolyl)-glycerol 3-phosphate → Glyceraldehyde 3-phosphate + Indole in the cytosol. Tryptophan synthase (indoleglycerol phosphate) (EC 4.1.2.8, 4.2.1.20), encoded by WP_062593523.1 and WP_062593525.1. Rhea 14081, 14082; MetaNetX MNXR151535.
- Indole + L-Serine → H_2O + L-Tryptophan in the cytosol. Tryptophan synthase (indole) (EC 4.2.1.122, 4.2.1.20), encoded by WP_062593525.1 or (WP_062593523.1 and WP_062593525.1). Rhea 26434, 26435; KEGG R00674; MetaNetX MNXR146597.
- (S)-3-Hydroxybutanoyl-CoA + Nicotinamide adenine dinucleotide → Acetoacetyl-CoA + H+ + Nicotinamide adenine dinucleotide - reduced in the cytosol. 3-hydroxyacyl-CoA dehydrogenase (acetoacetyl-CoA) (EC 1.1.1.35), encoded by WP_062595665.1. Rhea 30799, 30800; KEGG R01975; MetaNetX MNXR189650.
- Acetoacetyl-CoA + H+ + Nicotinamide adenine dinucleotide - reduced ⇌ S 3 Hydroxybutyryl CoA + Nicotinamide adenine dinucleotide in the cytosol. 3 hydroxyacyl CoA dehydrogenase  acetoacetyl CoA (EC 1.1.1.35), encoded by WP_062595665.1. Rhea 30799, 30800; MetaNetX MNXR145158.
- 3-Oxooctadecanoyl-CoA + H+ + Nicotinamide adenine dinucleotide - reduced ⇌ (S)-3-Hydroxyoctadecanoyl-CoA + Nicotinamide adenine dinucleotide in the cytosol. 3-hydroxyacyl-CoA dehydrogenase (3-oxooctadecanoyl-CoA), peroxisomal (EC 1.1.1.35), encoded by WP_062595665.1. MetaNetX MNXR188212.

Genes: WP_062591749.1, WP_062592232.1, WP_062594398.1, WP_062597026.1, WP_062597255.1, WP_062593111.1, WP_062595665.1, WP_062593109.1, WP_062593526.1, WP_062593525.1, WP_062593523.1, WP_062591918.1, WP_062596446.1, WP_200943887.1